AGORA2 Pseudomonas aeruginosa ATCC 14886: Aminobenzoate degradation
Organism: Pseudomonas aeruginosa ATCC 14886
10 reactions and 18 genes.
Reactions are grouped by the subsystem they have in other AGORA2 strains.

- 4-hydroxybenzoate + proton ⇌ Carbon dioxide + Phenol in the cytoplasm. 4 hydroxybenzoate carboxy lyase phenol forming, encoded by PABE171_RS27610.
- Aryl dialkyl phosphate + Water ⇌ Dialkyl phosphate + proton + Phenol in the cytoplasm. Aryl dialkyl phosphate hydrolase, encoded by PABE171_RS21005 or WP_003100114.1.
- 4-nitrophenyl phosphate(2-) + Water → proton + hydrogenphosphate + 4-Hydroxynitrobenzene, p-Nitrophenol in the cytoplasm. 4-Nitrophenyl phosphate phosphohydrolase (EC 3.1.3.1, 3.1.3.2, 3.1.3.41), encoded by WP_003112133.1 or WP_003122044.1 or WP_003123061.1 or PABE171_RS12010 or WP_003122053.1.
- anthranilate + ATP ⇌ N-Adenylylanthranilate + Diphosphate in the cytoplasm. ATP:anthranilate N-adenylyltransferase, encoded by PABE171_RS07540.
- 4-Aminobenzoate + 2 proton + Nicotinamide adenine dinucleotide phosphate - reduced + O2 → 4-Aminophenol + Carbon dioxide + Water + Nicotinamide adenine dinucleotide phosphate in the cytoplasm. 4-aminobenzoate,NADPH:oxygen oxidoreductase (1-hydroxylating, decarboxylating), encoded by PABE171_RS16525 or PABE171_RS04660.
- 4-Aminobenzoate + 2 proton + Nicotinamide adenine dinucleotide - reduced + O2 → 4-Aminophenol + Carbon dioxide + Water + Nicotinamide adenine dinucleotide in the cytoplasm. 4-aminobenzoate,NADH:oxygen oxidoreductase (1-hydroxylating, decarboxylating), encoded by PABE171_RS16525 or PABE171_RS04660.
- Benzamide + Water → benzoate + Ammonium in the cytoplasm. Acylamide aminohydrolase (EC 3.5.1.4), encoded by PABE171_RS11650 or PABE171_RS06800 or PABE171_RS07840.
- Digallate + Water ⇌ 2 Gallate + proton in the cytoplasm. Digallate acylhydrolase, encoded by WP_003084070.1 or WP_003121785.1.
- Dihydrophloroglucinol + Water ⇌ 3-Hydroxy-5-oxohexanoate + proton in the cytoplasm. Dihydrophloroglucinol hydrolase, encoded by PABE171_RS13205.
- Benzaldehyde cyanohydrin ⇌ Benzaldehyde + hydrogen cyanide in the cytoplasm. Mandelonitrile benzaldehyde-lyase, encoded by WP_003113440.1.